Nucleotide salvage pathway in Roseomonas mucosa ATCC BAA-692
Subsystem of AGORA 1.03 Roseomonas mucosa ATCC BAA-692, a genome-scale metabolic model of Roseomonas mucosa ATCC BAA-692. It holds 4 reactions and 3 genes.

1. Adenine Phosphoribosyltransferase (ADPT), EC 2.4.2.7, 2.4.2.8
   Adenine + 5-Phospho-alpha-D-ribose 1-diphosphate -> AMP + Diphosphate  (cytosol)
   Genes: g.242544.CDS.1577

2. Guanine Phosphoribosyltransferase (GUAPRT), EC 2.4.2.22, 2.4.2.7, 2.4.2.8
   Guanine + 5-Phospho-alpha-D-ribose 1-diphosphate -> GMP + Diphosphate  (cytosol)
   Genes: g.242544.CDS.1203

3. Hypoxanthine Phosphoribosyltransferase (Hypoxanthine) (HXPRT), EC 2.4.2.8
   Hypoxanthine + 5-Phospho-alpha-D-ribose 1-diphosphate -> IMP + Diphosphate  (cytosol)

4. uracil phosphoribosyltransferase (UPPRT), EC 2.4.2.9
   5-Phospho-alpha-D-ribose 1-diphosphate + uracil -> Diphosphate + UMP  (cytosol)
   Genes: unknown gene and g.242544.CDS.2214